SRR9221937.asm1 (Gibbons-Lab/2021_microbiome_course_data): Folate biosynthesis
Organism: an organism or community that the file does not name
5 reactions.
The model file names no subsystems; reactions are grouped by the subsystem or pathway that their identifiers have in BiGG, VMH, KEGG or MetaCyc, so a group may be only a fragment of its pathway.

1. DACL
   4-aminobenzoate-glutamate + H2O + H+ <=> 4-Aminobenzoate + D-Glutamate  (cytosol)

2. Dihydropteroate synthase
   2 Amino 4 hydroxy 6 hydroxymethyl 7 8 dihydropteridine + 4-Aminobenzoate => Dihydropteroate + H2O  (cytosol)
   MetaNetX MNXR142732

3. Dihydroneopterin aldolase
   Dihydroneopterin => 2 Amino 4 hydroxy 6 hydroxymethyl 7 8 dihydropteridine + Glycolaldehyde  (cytosol)
   MetaNetX MNXR138235

4. Dihydroneopterin aldolase
   Dihydroneopterin => 2 Amino 4 hydroxy 6 hydroxymethyl 7 8 dihydropteridine + Glycolaldehyde  (cytosol)
   MetaNetX MNXR138235

5. PABB, EC 2.6.1.85
   Chorismate + Ammonium => 4-amino-4-deoxychorismate + H2O  (cytosol)
   KEGG R05552; MetaNetX MNXR102311